One subsystem of AGORA2 Escherichia coli 88 0221, a genome-scale metabolic model of Escherichia coli 88 0221, version 2.01: 30 reactions and 33 genes.

reaction | equation | compartment | EC | gene rule | PMID
3-deoxy-D-manno-octulosonic-acid 8-phosphate synthease, reversible | D-Arabinose 5-phosphate + Water + Phosphoenolpyruvate <=> 3-Deoxy-D-manno-octulosonate 8-phosphate + hydrogenphosphate | cytosol | 2.5.1.55 | BD07_RS15690 | -
3-deoxy-manno-octulosonate-8-phosphatase | Water + 3-Deoxy-D-manno-octulosonate 8-phosphate => 3-Deoxy-D-manno-2-octulosonate + hydrogenphosphate | cytosol | 3.1.3.45 | BD07_RS05175 or WP_001476787.1 | -
3-deoxy-manno-octulosonate cytidylyltransferase | CTP + 3-Deoxy-D-manno-2-octulosonate => CMP-3-deoxy-D-manno-octulosonate + Diphosphate | cytosol | 2.7.7.38 | (WP_000011613.1 or BD07_RS17750) or (WP_000922446.1 or WP_000890958.1 or BD07_RS0124015 or BD07_RS14635) | -
3-deoxy-D-manno-octulosonic acid transferase | CMP-3-deoxy-D-manno-octulosonate + KDO-lipid IV(A) <=> CMP + proton + KDO(2)-lipid IV(A) | cytosol | 2.4.99.13 | - | -
Endotoxin Synthesis (lauroyl transferase) | Dodecanoyl-ACP (n-C12:0ACP) + KDO(2)-lipid IV(A) => acyl carrier protein + KDO(2)-lipid IV(A) with laurate | cytosol | 2.3.1.- | BD07_RS12345 or BD07_RS16680 or BD07_RS08965 | -
Endotoxin Synthesis (myristoyl transferase) | KDO(2)-lipid IV(A) with laurate + Myristoyl-ACP (n-C14:0ACP) => acyl carrier protein + KDO(2)-lipid (A) | cytosol | 2.3.1.- | - | -
heptosyltransferase I (LPS core synthesis) | ADP-L-glycero-D-manno-heptose + KDO(2)-lipid (A) => ADP + proton + heptosyl-kdo2-lipidA | cytosol | 2.4.1.- | BD07_RS03095 | -
heptosyltransferase II (LPS core synthesis) | ADP-L-glycero-D-manno-heptose + heptosyl-kdo2-lipidA => ADP + proton + heptosyl-heptosyl-kdo2-lipidA | cytosol | 2.4.1.- | BD07_RS03100 | -
LPS heptose kinase I (LPS core synthesis) | ATP + heptosyl-heptosyl-kdo2-lipidA => ADP + proton + phospho-heptosyl-heptosyl-kdo2-lipidA | cytosol | 2.7.1.166 | BD07_RS03065 | -
heptosyltransferase III (LPS core synthesis) | ADP-L-glycero-D-manno-heptose + phospho-heptosyl-heptosyl-kdo2-lipidA => ADP + proton + heptosyl-phospho-heptosyl-heptosyl-kdo2-lipidA | cytosol | 2.4.1.- | BD07_RS03055 | -
LPS heptose kinase II (LPS core synthesis) | ATP + heptosyl-phospho-heptosyl-heptosyl-kdo2-lipidA => ADP + proton + phospho-heptosyl-phospho-heptosyl-heptosyl-kdo2-lipidA | cytosol | 2.7.1.167 | BD07_RS03075 | -
3-deoxy-D-manno-octulosonic acid transferase III (LPS core biosynthesis) | CMP-3-deoxy-D-manno-octulosonate + phospho-heptosyl-phospho-heptosyl-heptosyl-kdo2-lipidA => CMP + proton + kdo-phospho-heptosyl-phospho-heptosyl-heptosyl-kdo2-lipidA | cytosol | 2.4.99.12 | - | -
rhamnosyltransferase I (LPS core biosynthesis) | dTDP-L-rhamnose + kdo-phospho-heptosyl-phospho-heptosyl-heptosyl-kdo2-lipidA => dTDP + proton + inner core oligosaccharide lipid A (E coli) | cytosol | 2.4.1.- | - | -
glucosyltransferase I (LPS core synthesis) | inner core oligosaccharide lipid A (E coli) + UDPglucose => glucosyl-inner core oligosaccharide lipid A + proton + UDP | cytosol | 2.4.1.- | BD07_RS03060 | -
galactosyltransferase I (LPS core synthesis) | glucosyl-inner core oligosaccharide lipid A + UDPglucose => galactosyl-glucosyl-inner core oligosaccharide lipid A + proton + UDP | cytosol | 2.4.1.- | - | -
glucosyltransferase II (LPS core synthesis) | galactosyl-glucosyl-inner core oligosaccharide lipid A + UDPglucose => glucosyl-galactosyl-glucosyl-inner core oligosaccharide lipid A + proton + UDP | cytosol | 2.4.1.- | BD07_RS03070 | -
glucosyltransferase III (LPS core synthesis) | glucosyl-galactosyl-glucosyl-inner core oligosaccharide lipid A + UDPglucose => glucosyl-glucosyl-galactosyl-glucosyl-inner core oligosaccharide lipid A + proton + UDP | cytosol | 2.4.1.- | - | -
heptosyltransferase IV (LPS core synthesis) | ADP-L-glycero-D-manno-heptose + glucosyl-glucosyl-galactosyl-glucosyl-inner core oligosaccharide lipid A => ADP + core oligosaccharide lipid A + proton | cytosol | 2.4.1.56 | BD07_RS03085 | -
3-deoxy-D-manno-octulosonic acid transferase | CMP-3-deoxy-D-manno-octulosonate + 2,3,23-Tetrakis(beta-hydroxymyristoyl)-D-glucosaminyl-1,6-beta-D-glucosamine 1,4-bisphosphate => CMP + proton + KDO-lipid IV(A) | cytosol | 2.4.99.12 | - | -
sedoheptulose 7-phosphate isomerase (reversible) | Sedoheptulose 7-phosphate <=> D-Glycero-D-manno-heptose 7-phosphate | cytosol | 5.3.1.- | - | -
D-glycero-D-manno-heptose 7-phosphate kinase | ATP + D-Glycero-D-manno-heptose 7-phosphate => ADP + D-Glycero-D-manno-heptose 1,7-bisphosphate + proton | cytosol | 2.7.1.167, 2.7.7.70 | - | -
D-glycero-D-manno-heptose 1,7-bisphosphate phosphatase | D-Glycero-D-manno-heptose 1,7-bisphosphate + Water => D-Glycero-D-manno-heptose 1-phosphate + hydrogenphosphate | cytosol | 3.1.3.82, 3.1.3.83 | BD07_RS21625 or WP_001302045.1 | -
D-glycero-D-manno-hepose 1-phosphate adenyltransferase | ATP + D-Glycero-D-manno-heptose 1-phosphate + proton => ADP-D-glycero-D-manno-heptose + Diphosphate | cytosol | 2.7.1.167, 2.7.7.70 | - | -
ADP-D-glycero-D-manno-heptose epimerase | ADP-D-glycero-D-manno-heptose => ADP-L-glycero-D-manno-heptose | cytosol | 5.1.3.20 | BD07_RS03105 or (WP_072140345.1 or WP_001301833.1) | -
dTDP-4-dehydrorhamnose reductase, reversible | dTDP-4-dehydro-6-deoxy-L-mannose(2-) + proton + Nicotinamide adenine dinucleotide phosphate - reduced <=> dTDP-L-rhamnose + Nicotinamide adenine dinucleotide phosphate | cytosol | 1.1.1.133 | - | -
UDP-3-O-acetylglucosamine deacetylase | Water + UDP-3-O-(3-hydroxytetradecanoyl)-N-acetylglucosamine => Acetate + UDP-3-O-(3-hydroxytetradecanoyl)-D-glucosamine | cytosol | 3.5.1.108 | BD07_RS22120 or WP_000595482.1 | -
UDP-3-O-(3-hydroxymyristoyl)glucosamine acyltransferase | (R)-3-Hydroxytetradecanoyl-[acyl-carrier protein] + UDP-3-O-(3-hydroxytetradecanoyl)-D-glucosamine => acyl carrier protein + proton + UDP-2,3-bis(3-hydroxytetradecanoyl)glucosamine | cytosol | 2.3.1.191 | BD07_RS21735 | -
Lipid A disaccaride synthase | 2,3-Bis(3-hydroxytetradecanoyl)-beta-D-glucosaminyl 1-phosphate + UDP-2,3-bis(3-hydroxytetradecanoyl)glucosamine => proton + Lipid A Disaccharide + UDP | cytosol | 2.4.1.182 | WP_000139661.1 or BD07_RS21720 | -
Tetraacyldisaccharide 4kinase | ATP + Lipid A Disaccharide => ADP + proton + 2,3,23-Tetrakis(beta-hydroxymyristoyl)-D-glucosaminyl-1,6-beta-D-glucosamine 1,4-bisphosphate | cytosol | 2.7.1.130 | WP_000570541.1 or BD07_RS17765 | -
UDP-sugar hydrolase | Water + UDP-2,3-bis(3-hydroxytetradecanoyl)glucosamine => 2 proton + 2,3-Bis(3-hydroxytetradecanoyl)-beta-D-glucosaminyl 1-phosphate + UMP | cytosol | 3.6.1.45 | BD07_RS19825 | -

Genes: BD07_RS03105, WP_072140345.1, WP_001301833.1, BD07_RS12345, BD07_RS16680, BD07_RS08965, BD07_RS03060, BD07_RS03070, BD07_RS21625, WP_001302045.1, BD07_RS03065, BD07_RS03075, BD07_RS03095, BD07_RS03100, BD07_RS03055, BD07_RS03085, WP_000011613.1, BD07_RS17750, WP_000922446.1, WP_000890958.1, BD07_RS0124015, BD07_RS14635, BD07_RS05175, WP_001476787.1, BD07_RS15690, WP_000139661.1, BD07_RS21720, WP_000570541.1, BD07_RS17765, BD07_RS21735, BD07_RS22120, WP_000595482.1, BD07_RS19825

Subsystem: Lipopolysaccharide biosynthesis